Arginine and proline metabolism in an organism or community that the file does not name
Subsystem of ModelinRefCondition_pgp180_c (bgoli/cbmpy-dev), a genome-scale metabolic model of an organism or community that the file does not name. It holds 34 reactions.
The model file names no subsystems; reactions are grouped by the subsystem or pathway that their identifiers have in BiGG, VMH, KEGG or MetaCyc, so a group may be only a fragment of its pathway.

1. L-hydroxyproline reductase (NADP), EC 1.5.1.12, 1.5.1.2
   2 H+ + NADPH + L-1-Pyrroline-3-hydroxy-5-carboxylate <=> NADP+ + trans-4-Hydroxy-L-proline  (cytosol)

2. L-hydroxyproline reductase (NAD), EC 1.5.1.12, 1.5.1.2
   2 H+ + NADH + L-1-Pyrroline-3-hydroxy-5-carboxylate <=> NAD+ + trans-4-Hydroxy-L-proline  (cytosol)

3. L-Proline,2-oxoglutarate:oxygen oxidoreductase (4-hydroxylating) (ER), EC 1.14.11, 1.14.11.2
   O2 + L-Proline + 2-Oxoglutarate <=> Succinate + CO2 + trans-4-Hydroxy-L-proline  (cytosol)

4. Carbamate kinase
   ATP + CO2 + Ammonium => ADP + 2 H+ + Carbamoyl phosphate  (cytosol)

5. ornithine carbamoyltransferase, EC 2.1.3.3
   Carbamoyl phosphate + Ornithine <=> H+ + Phosphate + L-Citrulline  (cytosol)

6. argininosuccinate synthase, EC 6.3.4.5
   ATP + L-Aspartate + L-Citrulline => H+ + Diphosphate + AMP + N(omega)-(L-Arginino)succinate  (cytosol)

7. argininosuccinate lyase, EC 4.3.2.1
   N(omega)-(L-Arginino)succinate <=> Fumarate + L-Arginine  (cytosol)

8. arginine decarboxylase, EC 4.1.1.19
   H+ + L-Arginine => CO2 + Agmatine  (cytosol)

9. agmatinase, EC 3.5.3.11
   H2O + Agmatine => Putrescine + Urea  (cytosol)

10. spermidine synthase, EC 2.5.1.16
   Putrescine + S-Adenosylmethioninamine => H+ + 5-Methylthioadenosine + Spermidine  (cytosol)

11. 5'-methylthioadenosine phosphorylase, EC 2.4.2.28
   Phosphate + 5-Methylthioadenosine => Adenine + 5-Methylthio-5-deoxy-D-ribose 1-phosphate  (cytosol)

12. 5-methylthioribose-1-phosphate isomerase, EC 5.3.1.23
   5-Methylthio-5-deoxy-D-ribose 1-phosphate => 5-Methylthio-5-deoxy-D-ribulose 1-phosphate  (cytosol)

13. amidase, EC 3.5.1.4
   H2O + 4-Guanidinobutanamide => Ammonium + 4-Guanidinobutanoate  (cytosol)

14. 4 Guanidinobutanoate, EC 1.2.1.54
   4-Guanidinobutanal + NAD+ + H2O <=> 4-Guanidinobutanoate + NADH + H+  (cytosol)

15. 4-Guanidinobutanoate amidinohydrolase, EC 3.5.3.7
   4-Guanidinobutanoate + H2O => 4-Aminobutanoate + Urea  (cytosol)

16. 4-aminobutyrate transaminase, EC 2.6.1.19
   4-Aminobutanoate + 2-Oxoglutarate => L-Glutamate + Succinic semialdehyde  (cytosol)

17. N-acetylglutamate synthase, EC 2.3.1.1
   Acetyl-CoA + L-Glutamate => H+ + N-Acetyl-L-glutamate + CoA  (cytosol)

18. acetylglutamate kinase, EC 2.7.2.8
   ATP + N-Acetyl-L-glutamate => ADP + N-Acetyl-L-glutamyl 5-phosphate  (cytosol)

19. N-acetyl-g-glutamyl-phosphate reductase, EC 1.2.1.38
   NADP+ + Phosphate + N-Acetyl-L-glutamate 5-semialdehyde <=> H+ + NADPH + N-Acetyl-L-glutamyl 5-phosphate  (cytosol)

20. acetylornithine transaminase, EC 2.6.1.11
   N2-Acetyl-L-ornithine + 2-Oxoglutarate <=> L-Glutamate + N-Acetyl-L-glutamate 5-semialdehyde  (cytosol)

21. glutamate 5-kinase, EC 2.7.2.11
   ATP + L-Glutamate => ADP + L-Glutamate 5-phosphate  (cytosol)

22. glutamate-5-semialdehyde dehydrogenase, EC 1.2.1.41
   H+ + NADPH + L-Glutamate 5-phosphate => NADP+ + Phosphate + L-Glutamate 5-semialdehyde  (cytosol)

23. L-glutamate 5-semialdehyde dehydratase (spontaneous)
   L-Glutamate 5-semialdehyde => H+ + H2O + 1-Pyrroline-5-carboxylate  (cytosol)

24. pyrroline-5-carboxylate reductase(nadph), EC 1.5.1.2
   2 H+ + NADPH + 1-Pyrroline-5-carboxylate => NADP+ + L-Proline  (cytosol)

25. Proline dehydrogenase, EC 1.5.-.-, 1.5.99.8
   FAD [cytosol] + L-Proline [cytosol] => H+ [cytosol] + FADH2 [extracellular space] + 1-Pyrroline-5-carboxylate [cytosol]

26. 1-pyrroline-5-carboxylate dehydrogenase, EC 1.2.1.88, 1.5.1.12
   NAD+ + 2 H2O + 1-Pyrroline-5-carboxylate => H+ + NADH + L-Glutamate  (cytosol)

27. pyrroline-5-carboxylate reductase(nadh), EC 1.5.1.2, 1.5.99.8
   2 H+ + NADH + 1-Pyrroline-5-carboxylate => NAD+ + L-Proline  (cytosol)

28. N4-Acetylaminobutanal_NAD+ oxidoreductase, EC 1.2.1.3
   NAD+ + H2O + N4-Acetylaminobutanal => 2 H+ + NADH + 4-Acetamidobutanoate  (cytosol)

29. ornithine transaminase, EC 2.6.1.13
   2-Oxoglutarate + Ornithine => L-Glutamate + L-Glutamate 5-semialdehyde  (cytosol)

30. Aminobutyraldehyde dehydrogenase, EC 1.2.1.-, 1.2.1.19, 1.2.1.3
   NAD+ + H2O + 4-Aminobutanal => 2 H+ + NADH + 4-Aminobutanoate  (cytosol)

31. adenosylmethionine decarboxylase, EC 4.1.1.50
   H+ + S-Adenosyl-L-methionine => CO2 + S-Adenosylmethioninamine  (cytosol)

32. carbamoyl-phosphate synthase (glutamine-hydrolysing), EC 6.3.5.5
   2 ATP + H2O + Bicarbonate + L-Glutamine => 2 ADP + 2 H+ + Phosphate + L-Glutamate + Carbamoyl phosphate  (cytosol)

33. L-1-pyrroline-3-hydroxy-5-carboxylate dehydrogenase, EC 1.2.1.88, 1.5.1, 1.5.1.12
   NAD+ + 2 H2O + L-1-Pyrroline-3-hydroxy-5-carboxylate => H+ + NADH + L-erythro-4-Hydroxyglutamate  (cytosol)

34. L-erythro-4-Hydroxyglutamate_2-oxoglutarate aminotransferase, EC 2.6.1.23
   2-Oxoglutarate + L-erythro-4-Hydroxyglutamate => L-Glutamate + 4-Hydroxy-2-oxoglutarate  (cytosol)